Path2Models BMID000000140409: Alanine, aspartate and glutamate metabolism
Organism: Shewanella oneidensis (strain MR-1)
30 reactions and 55 genes.
The model assigns no subsystems; reactions are grouped by the KEGG pathway of their KEGG reaction, so a group may be only a fragment of its pathway. Arrows are two-way because the pipeline did not curate directions.

reaction | equation | compartment | EC | gene rule | PMID
MNXR55597_i: 5-phosphoribosylamine:diphosphate phospho-alpha-D-ribosyltransferase (glutamate-amidating) | H2O + L-glutamine zwitterion + 5-phosphoribosyl diphosphate ⇌ diphosphate(3-) + 5-phosphonato-D-ribosylaminium(1-) + L-glutamate | intracellular | 2.4.2.14 | SO_3064 or MetaCyc_GK2N_7454_MONOMER | -
MNXR33037_i: hydrogen-carbonate:L-glutamine amido-ligase (ADP-forming, carbamate-phosphorylating) | H2O + 2 ATP + L-glutamine zwitterion + bicarbonate ⇌ 2 H(+) + carbamoyl phosphate(2-) + 2 ADP + L-glutamate + phosphate | intracellular | 6.3.5.5 | SO_1141 or SO_1142 or MetaCyc_GK2N_5674_MONOMER or MetaCyc_GK2N_5675_MONOMER | -
MNXR856_i: carbamoyl-phosphate:L-aspartate carbamoyltransferase | H(+) + N-carbamoyl-L-aspartate(2-) + phosphate ⇌ carbamoyl phosphate(2-) + L-aspartate(1-) | intracellular | 2.1.3.2 | SO_1301 or MetaCyc_GK2N_5833_MONOMER | -
MNXR54990_i: IMP:L-aspartate ligase (GDP-forming) | H(+) + IMP(2-) + L-aspartate(1-) + GTP ⇌ 2 H(+) + GDP(2-) + N(6)-(1,2-dicarboxylatoethyl)-AMP(4-) + phosphate | intracellular | 6.3.4.4 | SO_1258 or SO_3937 or MetaCyc_GK2N_5790_MONOMER or MetaCyc_GK2N_8280_MONOMER | -
MNXR514_i: N6-(1,2-dicarboxyethyl)AMP AMP-lyase (fumarate-forming) | AMP + fumarate(2-) ⇌ N(6)-(1,2-dicarboxylatoethyl)-AMP(4-) | intracellular | 4.3.2.2 | SO_2635 or MetaCyc_GK2N_7047_MONOMER | -
MNXR33036_i: L-aspartate:L-glutamine amido-ligase (AMP-forming) | H2O + ATP + L-glutamine zwitterion + L-aspartate(1-) ⇌ H(+) + diphosphate(3-) + AMP + L-asparagine zwitterion + L-glutamate | intracellular | 6.3.5.4 | SO_2767 or SO_3175 or SO_2421 or SO_1324 or SO_1325 or MetaCyc_GK2N_7182_MONOMER or MetaCyc_GK2N_7577_MONOMER | -
MNXR842_i: L-Asparagine amidohydrolase | NH4(+) + L-aspartate(1-) ⇌ L-asparagine zwitterion + H2O | intracellular | 3.5.1.1, 3.5.1.38, 3.5.5.4 | SO_2421 or SO_2767 or SO_3175 or MetaCyc_GK2N_6566_MONOMER or MetaCyc_GK2N_6840_MONOMER | -
MNXR844_i: L-aspartate:ammonia ligase (AMP-forming) | H(+) + diphosphate(3-) + AMP + L-asparagine zwitterion ⇌ NH4(+) + ATP + L-aspartate(1-) | intracellular | 6.3.1.1, 6.3.5.4 | SO_2421 or SO_2767 or SO_3175 or MetaCyc_GK2N_7182_MONOMER or MetaCyc_GK2N_7577_MONOMER | -
MNXR863_i: L-Aspartic acid:oxygen oxidoreductase (deaminating) | H2O + dioxygen + L-aspartate(1-) ⇌ NH4(+) + hydrogen peroxide + oxaloacetate | intracellular | 1.4.3.15, 1.4.3.16, 1.4.3.2 | SO_1341 | -
MNXR621_i: L-Alanine:NAD+ oxidoreductase (deaminating) | H2O + L-alanine zwitterion + NAD(+) ⇌ H(+) + NADH(2-) + NH4(+) + pyruvate | intracellular | 1.4.1.1 | SO_2304 or SO_2483 or SO_4343 | -
MNXR4909_i: Succinate-semialdehyde:NAD+ oxidoreductase | 2 H(+) + NADH(2-) + succinate(2-) ⇌ 4-oxobutanoate + H2O + NAD(+) | intracellular | 1.2.1.16, 1.2.1.24 | SO_1275 or MetaCyc_GK2N_5806_MONOMER | -
MNXR31608_i: L-glutamate:NAD+ oxidoreductase (transaminating) | H(+) + NADH(2-) + 2-oxoglutarate + L-glutamine zwitterion ⇌ NAD(+) + 2 L-glutamate | intracellular | 1.4.1.14 | SO_1324 or SO_1325 or SO_2406 or SO_2593 or SO_2767 or SO_3175 or MetaCyc_GK2N_5315_MONOMER | -
MNXR32641_i: L-Aspartate:2-oxoglutarate aminotransferase | oxaloacetate + L-glutamate ⇌ 2-oxoglutarate + L-aspartate(1-) | intracellular | 2.6.1.1 | SO_2406 or SO_2483 or MetaCyc_GK2N_6898_MONOMER | -
MNXR32635_i: L-Alanine:2-oxoglutarate aminotransferase | pyruvate + L-glutamate ⇌ 2-oxoglutarate + L-alanine zwitterion | intracellular | 2.6.1.2 | SO_2483 or SO_2304 or SO_4343 or SO_2406 or MetaCyc_GK2N_6898_MONOMER | -
MNXR31609_i: L-Glutamate:NADP+ oxidoreductase (transaminating) | H(+) + 2-oxoglutarate + L-glutamine zwitterion + NADPH ⇌ NADP(+) + 2 L-glutamate | intracellular | 1.4.1.13 | SO_1324 or SO_1325 or SO_2406 or SO_2593 or SO_2767 or SO_3175 or MetaCyc_GK2N_5315_MONOMER or MetaCyc_GK2N_5854_MONOMER or MetaCyc_GK2N_5855_MONOMER | -
MNXR32818_i: L-glutamate:NAD+ oxidoreductase (deaminating) | H2O + NAD(+) + L-glutamate ⇌ H(+) + NADH(2-) + NH4(+) + 2-oxoglutarate | intracellular | 1.4.1.2, 1.4.1.3, 1.4.1.4 | SO_2593 or SO_1324 or SO_1325 or SO_2406 | -
MNXR30569_i: 4-aminobutanoate:2-oxoglutarate aminotransferase | 4-oxobutanoate + L-glutamate ⇌ 4-aminobutanoate + 2-oxoglutarate | intracellular | 2.6.1.19 | SO_1276 or MetaCyc_GK2N_5807_MONOMER | -
MNXR31600_i: L-glutamate 1-carboxy-lyase (4-aminobutanoate-forming) | H(+) + L-glutamate ⇌ CO(2) + 4-aminobutanoate | intracellular | 4.1.1.15, 4.1.1.19 | SO_1769 or MetaCyc_GK2N_6242_MONOMER | -
MNXR22781_i: 4-aminobutyrate transaminase (pyruvate dependent) | 4-oxobutanoate + L-alanine zwitterion ⇌ 4-aminobutanoate + pyruvate | intracellular | 2.6.1.-, 2.6.1.96 | SO_1276 | -
MNXR574_i: L-Alanine:glyoxylate aminotransferase | pyruvate + glycine ⇌ L-alanine zwitterion + glyoxylate | intracellular | 2.6.1.44 | SO_4343 or SO_2304 or SO_2483 | -
MNXR14595_i: L-alanine:oxaloacetate aminotransferase | pyruvate + L-aspartate(1-) ⇌ L-alanine zwitterion + oxaloacetate | intracellular | 2.6.1.12 | SO_2304 or SO_2483 or SO_4343 | -
MNXR33333_i: L-Glutamate:NADP+ oxidoreductase (deaminating) | H2O + NADP(+) + L-glutamate ⇌ H(+) + NH4(+) + 2-oxoglutarate + NADPH | intracellular | 1.4.1.13, 1.4.1.2, 1.4.1.3, 1.4.1.4 | SO_1324 or SO_1325 or SO_2406 or SO_2593 or MetaCyc_GK2N_5315_MONOMER or MetaCyc_GK2N_5854_MONOMER or MetaCyc_GK2N_5855_MONOMER | -
MNXR32767_i: L-Glutamate:ammonia ligase (ADP-forming) | H(+) + L-glutamine zwitterion + ADP + phosphate ⇌ NH4(+) + ATP + L-glutamate | intracellular | 6.3.1.2 | SO_1268 or SO_4410 or SO_3365 or MetaCyc_GK2N_5799_MONOMER or MetaCyc_GK2N_8716_MONOMER | -
MNXR32746_i: L-Glutamine amidohydrolase | H2O + L-glutamine zwitterion ⇌ NH4(+) + L-glutamate | intracellular | 1.4.1.13, 1.4.7.1, 3.5.1.2, 3.5.1.38, 4.3.3.6, 6.3.5.4, 6.3.5.5 | SO_3365 or SO_1268 or SO_4410 or MetaCyc_GK2N_5315_MONOMER or MetaCyc_GK2N_7182_MONOMER or MetaCyc_GK2N_7577_MONOMER or MetaCyc_GK2N_5674_MONOMER or MetaCyc_GK2N_5675_MONOMER or MetaCyc_GK2N_5854_MONOMER or MetaCyc_GK2N_5855_MONOMER or MetaCyc_GK2N_7753_MONOMER | -
MNXR32068_i: (S)-1-pyrroline-5-carboxylate:NAD+ oxidoreductase | 2 H2O + (S)-1-pyrroline-5-carboxylate + NAD(+) ⇌ H(+) + NADH(2-) + L-glutamate | intracellular | 1.5.1.-, 1.5.1.12 | SO_3774 | -
MNXR32829_i: (S)-1-pyrroline-5-carboxylate:NADP+ oxidoreductase | 2 H2O + (S)-1-pyrroline-5-carboxylate + NADP(+) ⇌ H(+) + NADPH + L-glutamate | intracellular | 1.5.1.12 | SO_3774 or MetaCyc_GK2N_8131_MONOMER | -
MNXR37162_i: L-glutamine:D-fructose-6-phosphate isomerase (deaminating) | L-glutamine zwitterion + beta-D-fructofuranose 6-phosphate(2-) ⇌ 2-ammonio-2-deoxy-D-glucopyranose 6-phosphate(1-) + L-glutamate | intracellular | 2.6.1.16 | SO_3506 or SO_4741 or SO_1938 or MetaCyc_GK2N_9029_MONOMER | -
MNXR4910_i: Succinate-semialdehyde:NADP+ oxidoreductase | 2 H(+) + succinate(2-) + NADPH ⇌ 4-oxobutanoate + H2O + NADP(+) | intracellular | 1.2.1.16, 1.2.1.79 | SO_1275 or MetaCyc_GK2N_5806_MONOMER | -
MNXR783_i: L-Citrulline:L-aspartate ligase (AMP-forming) | H(+) + diphosphate(3-) + AMP + (N(omega)-L-arginino)succinate(1-) ⇌ L-citrulline zwitterion + ATP + L-aspartate(1-) | intracellular | 6.3.4.5 | SO_0278 or MetaCyc_GK2N_4873_MONOMER | -
MNXR782_i: 2-(Nomega-L-arginino)succinate arginine-lyase (fumarate-forming) | L-argininium(1+) + fumarate(2-) ⇌ (N(omega)-L-arginino)succinate(1-) | intracellular | 4.3.2.1 | SO_0279 or MetaCyc_GK2N_4874_MONOMER | -

Genes: SO_3064, MetaCyc_GK2N_7454_MONOMER, SO_2635, MetaCyc_GK2N_7047_MONOMER, SO_1258, SO_3937, MetaCyc_GK2N_5790_MONOMER, MetaCyc_GK2N_8280_MONOMER, SO_1141, SO_1142, MetaCyc_GK2N_5674_MONOMER, MetaCyc_GK2N_5675_MONOMER, SO_1301, MetaCyc_GK2N_5833_MONOMER, SO_2767, SO_3175, SO_2421, SO_1324, SO_1325, MetaCyc_GK2N_7182_MONOMER, MetaCyc_GK2N_7577_MONOMER, MetaCyc_GK2N_6566_MONOMER, MetaCyc_GK2N_6840_MONOMER, SO_1341, SO_2406, SO_2483, MetaCyc_GK2N_6898_MONOMER, SO_0278, MetaCyc_GK2N_4873_MONOMER, SO_0279, MetaCyc_GK2N_4874_MONOMER, SO_4343, SO_2304, SO_1275, MetaCyc_GK2N_5806_MONOMER, SO_2593, MetaCyc_GK2N_5315_MONOMER, MetaCyc_GK2N_5854_MONOMER, MetaCyc_GK2N_5855_MONOMER, SO_1276, MetaCyc_GK2N_5807_MONOMER, SO_1769, MetaCyc_GK2N_6242_MONOMER, SO_1268, SO_4410, SO_3365, MetaCyc_GK2N_5799_MONOMER, MetaCyc_GK2N_8716_MONOMER, MetaCyc_GK2N_7753_MONOMER, SO_3774, MetaCyc_GK2N_8131_MONOMER, SO_3506, SO_4741, SO_1938, MetaCyc_GK2N_9029_MONOMER